One subsystem of Generated by homology with MetaCyc database (JunGeng/Microbiota-D3), a genome-scale metabolic model of Anaerobutyricum hallii DSM 3353: 3 reactions and 5 genes.

- O-(S-2E-decenoylpantetheine-4'-phosphoryl)-L-serine residue <-> Cis-delta-3-decenoyl-ACPs in the system. trans-2-decenoyl-ACP isomerase;(2E)-dec-2-enoyl-[acp] isomerase;trans-2-decenoyl-[acyl-carrier-protein] isomerase;trans-2-decenoyl-[acyl-carrier protein] isomerase (EC 5.3.3.14), encoded by fabZ.
- Cis-delta-3-decenoyl-ACPs + Malonyl-acyl-carrierprotein- + H+ -> Acyl carrier protein + CO2 + O-[S-3-oxo-(5Z-dodecenoylpantetheine)-4'-phosphoryl]-L-serine residue in the system. (5Z)-3-oxo-dodec-5-enoyl-[acp] synthase;beta-keto-cis-Delta5-dodecenoyl-[acp] synthase (EC 2.3.1.179, 2.3.1.41), encoded by fabF. PMID 11566998.
- NADPH + H+ + O-[S-3-oxo-(5Z-dodecenoylpantetheine)-4'-phosphoryl]-L-serine residue -> NADP+ + O-[S-(3R)-hydroxy-(5Z)-dodecenoylpantetheine-4'-phosphoryl]-L-serine residue in the system. 3-oxo-cis-Delta5-dodecenoyl-[acp] reductase (EC 1.1.1.100), encoded by KDJ91_RS03335 or KDJ91_RS07345 or fabG.

Subsystem: (5Z)-dodecenoate biosynthesis II